One subsystem of Caccovivens_sp930990975_corn_gapFilled_adapted (ParkinsonLab/Chicken_microbiome), a genome-scale metabolic model of an organism or community that the file does not name: 3 reactions and 3 genes.
The model file names no subsystems; reactions are grouped by the subsystem or pathway that their identifiers have in BiGG, VMH, KEGG or MetaCyc, so a group may be only a fragment of its pathway.

reaction | equation | compartment | EC | gene rule | PMID
1-Deoxy-D-xylulose-5-phosphate pyruvate-lyase (carboxylating) | H+ + Pyruvate + Glyceraldehyde3-phosphate -> CO2 + 1-deoxy-D-xylulose5-phosphate | cytosol | 2.2.1.7, 4.1.3.37 | k141_42_35095_33365 | -
RXN-9787 | L-Cysteine + a [ThiI sulfur-carrier protein]-L-cysteine -> L-Alanine + a ThiI persulfide | cytosol | 2.8.1.7 | k141_40_14408_13347 or k141_65_73766_74920 | -
RXN-9788 | 2 Reducedferredoxin + a ThiI persulfide + Adenylated-ThiS-Proteins -> AMP + 2 Oxidizedferredoxin + a [ThiI sulfur-carrier protein]-L-cysteine + C-terminal Gly-NH-CH(2)-C(O)SH residue | cytosol | 2.8.1.7 | k141_40_14408_13347 or k141_65_73766_74920 | -

Subsystem: thiazole component of thiamine diphosphate biosynthesis I